Cardiolipin Biosynthesis CL(a-13:0/i-21:0/a-17:0/i-20:0) (SMP0048223, PW049129)

Organism: Homo sapiens
Category: Disease

Description
Cardiolipin (CL) is an important component of the inner mitochondrial membrane where it constitutes about 20% of the total lipid composition. It is essential for the optimal function of numerous enzymes that are involved in mitochondrial energy metabolism. (Wikipedia) Cardiolipin biosynthesis occurs mainly in the mitochondria, but there also exists an alternative synthesis route for CDP-diacylglycerol that takes place in the endoplasmic reticulum. This second route may supplement this pathway. All membrane-localized enzymes are coloured dark green in the image. First, dihydroxyacetone phosphate (or glycerone phosphate) from glycolysis is used by the cytosolic enzyme glycerol-3-phosphate dehydrogenase [NAD(+)] to synthesize sn-glycerol 3-phosphate. Second, the mitochondrial outer membrane enzyme glycerol-3-phosphate acyltransferase esterifies an acyl-group to the sn-1 position of sn-glycerol 3-phosphate to form 1-acyl-sn-glycerol 3-phosphate (lysophosphatidic acid or LPA). Third, the enzyme 1-acyl-sn-glycerol-3-phosphate acyltransferase converts LPA into phosphatidic acid (PA or 1,2-diacyl-sn-glycerol 3-phosphate) by esterifying an acyl-group to the sn-2 position of the glycerol backbone. PA is then transferred to the inner mitochondrial membrane to continue cardiolipin synthesis. Fourth, magnesium-dependent phosphatidate cytidylyltransferase catalyzes the conversion of PA into CDP-diacylglycerol. Fifth, CDP-diacylglycerol--glycerol-3-phosphate 3-phosphatidyltransferase synthesizes phosphatidylglycerophosphate (PGP). Sixth, phosphatidylglycerophosphatase and protein-tyrosine phosphatase dephosphorylates PGP to form phosphatidylglycerol (PG). Last, cardiolipin synthase catalyzes the synthesis of cardiolipin by transferring a phosphatidyl group from a second CDP-diacylglycerol to PG. It requires a divalent metal cation cofactor. Newly synthesized cardiolipins undergo remodeling, a process carried out by the enzyme tafazzin. A mutated tafazzin gene disrupts this post-synthetic remodeling and causes Barth syndrome (BTHS), an X-linked human disease (PMID: 16973164). BTHS patients seem to lack acyl specificity and consequently, many potential cardiolipin species can exist (PMID: 16226238).

Reactions
1. NADH + Dihydroxyacetone phosphate + Hydrogen Ion => NAD + Glycerol 3-phosphate; catalyst: Glycerol-3-phosphate dehydrogenase [NAD(+)], cytoplasmic (GPD1)
2. Anteisotridecanoyl-CoA + Glycerol 3-phosphate => Coenzyme A + LPA(a-13:0/0:0); catalyst: Glycerol-3-phosphate acyltransferase 1, mitochondrial (GPAM)
3. Isoheneicosanoyl-CoA + LPA(a-13:0/0:0) => Coenzyme A + PA(a-13:0/i-21:0); catalyst: 1-acyl-sn-glycerol-3-phosphate acyltransferase epsilon (AGPAT5)
4. Cytidine triphosphate + PA(a-13:0/i-21:0) => CDP-DG(a-13:0/i-21:0) + Pyrophosphate; catalyst: Phosphatidate cytidylyltransferase 2 (CDS2); EC 2.7.7.41
5. CDP-DG(a-13:0/i-21:0) + Glycerol 3-phosphate => Cytidine monophosphate + PGP(a-13:0/i-21:0); catalyst: CDP-diacylglycerol--glycerol-3-phosphate 3-phosphatidyltransferase, mitochondrial (PGS1); EC 2.7.8.5
6. PGP(a-13:0/i-21:0) + Water => PG(a-13:0/i-21:0) + Phosphate; catalyst: Phosphatidylglycerophosphatase and protein-tyrosine phosphatase 1 (PTPMT1)
7. PG(a-13:0/i-21:0) + CDP-DG(a-17:0/i-20:0) => Cytidine monophosphate + CL(a-13:0/i-21:0/a-17:0/i-20:0); catalyst: Cardiolipin synthase (CRLS1)

Linked pathways
Glycolysis via Dihydroxyacetone phosphate

Proteins
Phosphatidate cytidylyltransferase 2 (CDS2, O95674); Cardiolipin synthase (CRLS1, Q9UJA2); CDP-diacylglycerol--glycerol-3-phosphate 3-phosphatidyltransferase, mitochondrial (PGS1, Q32NB8); Glycerol-3-phosphate acyltransferase 1, mitochondrial (GPAM, Q9HCL2); Glycerol-3-phosphate dehydrogenase [NAD(+)], cytoplasmic (GPD1, P21695); Phosphatidylglycerophosphatase and protein-tyrosine phosphatase 1 (PTPMT1, Q8WUK0); 1-acyl-sn-glycerol-3-phosphate acyltransferase epsilon (AGPAT5, Q9NUQ2)

Metabolites
Anteisotridecanoyl-CoA; CDP-DG(a-13:0/i-21:0); CDP-DG(a-17:0/i-20:0); CL(a-13:0/i-21:0/a-17:0/i-20:0); Coenzyme A; Cytidine monophosphate; Cytidine triphosphate; Dihydroxyacetone phosphate; Glycerol 3-phosphate; Hydrogen Ion; Isoheneicosanoyl-CoA; LPA(a-13:0/0:0); NAD; NADH; PA(a-13:0/i-21:0); PG(a-13:0/i-21:0); PGP(a-13:0/i-21:0); Phosphate; Pyrophosphate; Water

References
PMID 16678169, PMID 21173190, PMID 22409430, PMID 18238778, PMID 16460752, PMID 24549054, PMID 7772607, PMID 14702039, PMID 17974005